Path2Models BMID000000140480: genome-scale metabolic model of Streptococcus suis ST3
Generated automatically from KEGG and MetaCyc with the SuBliMinaL Toolbox for the Path2Models project (PMID 24180668). The file also holds 1392 placeholder transport steps without genes, one for each metabolite, which are not listed.

The model has 1362 reactions, 2724 metabolites and 867 genes. Metabolites by compartment: intracellular 1346, extracellular 1345, biomass 33.
The model assigns no subsystems; reactions are grouped by the KEGG pathway of their KEGG reaction, so a group may be only a fragment of its pathway. Arrows are two-way because the pipeline did not curate directions.

Subsystems (reactions, genes):
- Reactions with no subsystem: 550, 278
- Purine metabolism: 92, 96
- Pyrimidine metabolism: 76, 71
- Fatty acid biosynthesis: 43, 11
- Glycolysis / Gluconeogenesis: 42, 60
- Pyruvate metabolism: 34, 37
- Cysteine and methionine metabolism: 34, 29
- Amino sugar and nucleotide sugar metabolism: 33, 54
- Galactose metabolism: 31, 36
- One carbon pool by folate: 27, 21
- Glycine, serine and threonine metabolism: 26, 43
- Pentose phosphate pathway: 25, 40
- Aminoacyl-tRNA biosynthesis: 25, 49
- Arginine and proline metabolism: 24, 29
- Valine, leucine and isoleucine biosynthesis: 24, 21
- Methane metabolism: 23, 46
- Alanine, aspartate and glutamate metabolism: 23, 31
- Citrate cycle (TCA cycle): 22, 20
- Starch and sucrose metabolism: 22, 29
- Folate biosynthesis: 22, 14
- Carbon fixation pathways in prokaryotes: 21, 32
- Nicotinate and nicotinamide metabolism: 20, 16
- Carbon fixation in photosynthetic organisms: 19, 23
- Glyoxylate and dicarboxylate metabolism: 19, 21
- Fructose and mannose metabolism: 17, 26
- Pantothenate and CoA biosynthesis: 17, 22
- Lysine biosynthesis: 16, 20
- Peptidoglycan biosynthesis: 16, 23
- Phenylalanine, tyrosine and tryptophan biosynthesis: 16, 23
- Valine, leucine and isoleucine degradation: 15, 9
- Butanoate metabolism: 15, 20
- Terpenoid backbone biosynthesis: 14, 19
- Glycerophospholipid metabolism: 14, 16
- Vitamin B6 metabolism: 14, 7
- Pentose and glucuronate interconversions: 11, 15
- Glycerolipid metabolism: 10, 21
- Phenylalanine metabolism: 10, 6
- Selenocompound metabolism: 9, 7
- Aminobenzoate degradation: 9, 3
- Glutathione metabolism: 8, 11
- Nitrogen metabolism: 8, 7
- Streptomycin biosynthesis: 8, 12
- Thiamine metabolism: 8, 7
- Biotin metabolism: 8, 5
- Propanoate metabolism: 7, 12
- Ubiquinone and other terpenoid-quinone biosynthesis: 7, 3
- Ascorbate and aldarate metabolism: 6, 14
- D-Glutamine and D-glutamate metabolism: 6, 12
- Porphyrin and chlorophyll metabolism: 6, 5
- Inositol phosphate metabolism: 5, 4
- Biosynthesis of unsaturated fatty acids: 5, 5
- Fatty acid degradation: 5, 6
- Cyanoamino acid metabolism: 5, 9
- C5-Branched dibasic acid metabolism: 5, 9
- Riboflavin metabolism: 5, 3
- Benzoate degradation: 4, 5
- Tryptophan metabolism: 4, 4
- Sulfur metabolism: 4, 6
- Taurine and hypotaurine metabolism: 4, 6
- Polyketide sugar unit biosynthesis: 4, 8
- Synthesis and degradation of ketone bodies: 3, 2
- Glucosinolate biosynthesis: 3, 3
- D-Alanine metabolism: 3, 8
- Butirosin and neomycin biosynthesis: 3, 3
- Tyrosine metabolism: 3, 4
- Glycosaminoglycan degradation: 3, 2
- alpha-Linolenic acid metabolism: 3, 1
- Fatty acid elongation: 2, 2
- Lysine degradation: 2, 2
- Dioxin degradation: 2, 3
- Xylene degradation: 2, 3
- Novobiocin biosynthesis: 2, 2
- Phosphonate and phosphinate metabolism: 2, 2
- Arachidonic acid metabolism: 2, 1
- Chloroalkane and chloroalkene degradation: 2, 2
- Naphthalene degradation: 2, 2
- Styrene degradation: 2, 2
- Lipoic acid metabolism: 2, 2
- Glycosphingolipid biosynthesis - ganglio series: 2, 1
- Retinol metabolism: 2, 1
- Biosynthesis of vancomycin group antibiotics: 1, 2
- Tetracycline biosynthesis: 1, 4
- Aflatoxin biosynthesis: 1, 4
- Zeatin biosynthesis: 1, 1
- Biosynthesis of ansamycins: 1, 3
- Biosynthesis of type II polyketide products: 1, 1
- Caprolactam degradation: 1, 0
- Isoquinoline alkaloid biosynthesis: 1, 0
- beta-Alanine metabolism: 1, 1
- Tropane, piperidine and pyridine alkaloid biosynthesis: 1, 1
- Toluene degradation: 1, 1
- Phenylpropanoid biosynthesis: 1, 0

Biomass reaction BIOMASS_REACTION: glycine + L-tyrosine zwitterion + L-aspartate(1-) + L-lysinium(1+) + L-threonine zwitterion + L-isoleucine zwitterion + L-leucine zwitterion + L-valine zwitterion + L-argininium(1+) + L-asparagine zwitterion + glutamate(1-) + L-glutamine zwitterion + L-proline + L-histidine zwitterion + L-alanine zwitterion + L-serine + L-cysteine zwitterion + L-methionine zwitterion + L-phenylalanine + L-tryptophan zwitterion + AMP + GMP(3-) + CMP + UMP(2-) + dAMP + dGMP(2-) + dCMP(2-) + dTMP + glycogen + ATP => ADP + phosphate + biomass